Phospholipid Biosynthesis CL(19:0cycw7/16:1(9Z)/17:0cycw7/17:0cycw7) (SMP0121712, PW123020)

Organism: Pseudomonas aeruginosa
Category: Metabolite Pathway / Metabolic
Propagated by homology from SMP0001401

Steps:
1. Dihydroxyacetone phosphate + Hydrogen Ion + NADPH => NADP + Glycerol 3-phosphate; catalysed by glycerol-3-phosphate dehydrogenase (aerobic); EC 1.1.1.94
2. CDP-DG(17:0cycw7/17:0cycw7) + Glycerol 3-phosphate => Cytidine monophosphate + Hydrogen Ion + PGP(17:0cycw7/17:0cycw7); EC 2.7.8.5
3. Water + PGP(17:0cycw7/17:0cycw7) => PG(17:0cycw7/17:0cycw7) + Phosphate; catalysed by phosphatidylglycerophosphatase
4. PG(17:0cycw7/17:0cycw7) + PG(19:0cycw7/16:1(9Z)) => Glycerol + CL(19:0cycw7/16:1(9Z)/17:0cycw7/17:0cycw7); catalysed by cardiolipin synthase (clsA); EC 2.7.8.-
5. acyl-[acp] + Glycerol 3-phosphate => a holo-[acyl-carrier protein] + LPA(19:0cycw7/0:0); catalysed by Glycerol-3-phosphate acyltransferase (plsB); EC 2.3.1.15
6. LPA(19:0cycw7/0:0) + Palmitoleyl-CoA => Coenzyme A + PA(19:0cycw7/16:1(9Z))
7. Cytidine triphosphate + Hydrogen Ion + PA(19:0cycw7/16:1(9Z)) => CDP-DG(19:0cycw7/16:1(9Z)) + Pyrophosphate
8. CDP-DG(19:0cycw7/16:1(9Z)) + L-Serine => Cytidine monophosphate + PS(19:0cycw7/16:1(9Z)) + Hydrogen Ion
9. PS(19:0cycw7/16:1(9Z)) + Hydrogen Ion => Carbon dioxide + PE(19:0cycw7/16:1(9Z)); catalysed by Phosphatidylserine decarboxylase proenzyme (psd)
10. PE(19:0cycw7/16:1(9Z)) + PG(17:0cycw7/17:0cycw7) => Ethanolamine + CL(19:0cycw7/16:1(9Z)/17:0cycw7/17:0cycw7)
11. LPA(19:0cycw7/0:0) + acyl-[acp] => a holo-[acyl-carrier protein] + PA(19:0cycw7/16:1(9Z)); EC 2.3.1.51
12. 11,12-Methyleneoctadecanoyl-CoA + Glycerol 3-phosphate => Coenzyme A + LPA(19:0cycw7/0:0); catalysed by Glycerol-3-phosphate acyltransferase (plsB)

Linked pathways:
Glycolysis and Pyruvate Dehydrogenase (SMP0000807) via Dihydroxyacetone phosphate

Proteins:
Cardiolipin synthase A (clsA, B7V5T6); acyl-[acp]; Phosphatidylserine decarboxylase proenzyme (psd, A6VD70); Glycerol-3-phosphate acyltransferase (plsB, B7V2U0)

Metabolites:
11,12-Methyleneoctadecanoyl-CoA; CDP-DG(17:0cycw7/17:0cycw7); CDP-DG(19:0cycw7/16:1(9Z)); CL(19:0cycw7/16:1(9Z)/17:0cycw7/17:0cycw7); Carbon dioxide; Coenzyme A; Cytidine monophosphate; Cytidine triphosphate; Dihydroxyacetone phosphate; Ethanolamine; Glycerol; Glycerol 3-phosphate; Hydrogen Ion; L-Serine; LPA(19:0cycw7/0:0); NADP; NADPH; PA(19:0cycw7/16:1(9Z)); PE(19:0cycw7/16:1(9Z)); PG(17:0cycw7/17:0cycw7); PG(19:0cycw7/16:1(9Z)); PGP(17:0cycw7/17:0cycw7); PS(19:0cycw7/16:1(9Z)); Palmitoleyl-CoA; Phosphate; Pyrophosphate; Water; a holo-[acyl-carrier protein]

Summary:
Phospholipids are membrane components in P. aeruginosa. All phospholipids contain sn-glycerol-3-phosphate esterified with fatty acids at the sn-1 and sn-2 positions. The reaction starts from a glycerone phosphate (dihydroxyacetone phosphate) produced in glycolysis. The glycerone phosphate is transformed into an sn-glycerol 3-phosphate (glycerol 3 phosphate) by NADPH-driven glycerol-3-phosphate dehydrogenase. sn-Glycerol 3-phosphate is transformed to a 1-acyl-sn-glycerol 3-phosphate (lysophosphatidic acid). This can be achieved by an sn-glycerol-3-phosphate acyltransferase that interacts either with a long-chain acyl-CoA or with an acyl-[acp]. The 1-acyl-sn-glycerol 3-phosphate is transformed into a 1,2-diacyl-sn-glycerol 3-phosphate (phosphatidic acid) through a 1-acylglycerol-3-phosphate O-acyltransferase. This compound is then converted into a CPD-diacylglycerol through a CTP phosphatidate cytididyltransferase. CPD-diacylglycerol can be transformed either into an L-1-phosphatidylserine or an L-1-phosphatidylglycerol-phosphate through a phosphatidylserine synthase or a phosphatidylglycerophosphate synthase, respectively. The L-1-phosphatidylserine transforms into L-1-phosphatidylethanolamine through a phosphatidylserine decarboxylase. On the other hand, L-1-phosphatidylglycerol-phosphate gets transformed into an L-1-phosphatidyl-glycerol through a phosphatidylglycerophosphatase. These 2 products combine to produce a cardiolipin and an ethanolamine. The L-1 phosphatidyl-glycerol can also interact with cardiolipin synthase resulting in a glycerol and a cardiolipin.

References:
PMID 17038190, PMID 28767643, PMID 8654980, PMID 10984043, PMID 19047519